One subsystem of album_for_community (mishakula-group/Dechloromonas_agitata_GSM), a genome-scale metabolic model of an organism or community that the file does not name: 4 reactions and 2 genes.
The model file names no subsystems; reactions are grouped by the subsystem or pathway that their identifiers have in BiGG, VMH, KEGG or MetaCyc, so a group may be only a fragment of its pathway.

1. rxn07875, EC 1.2.1.-, 1.2.1.86
   H2O-e + NAD-c + Geranial-c <=> 2 H-e + NADH-c + Geranic-acid-c  (cytosol)
   Genes: Malb_1963

2. rxn07876, EC 1.2.1.-
   H2O-e + NAD-c + R-Citronellal-c <=> 2 H-e + NADH-c + Citronellate-c  (cytosol)
   Genes: Malb_1963

3. rxn07885, EC 1.2.1.-
   H2O-e + NAD-c + Citronellal-c <=> 2 H-e + NADH-c + Citronellate-c  (cytosol)
   Genes: Malb_1963

4. 3-hydroxy-5-methylhex-4-enoyl-CoA:NAD+ oxidoreductase, EC 1.1.1.35
   NAD-c + 3-Hydroxy-5-methylhex-4-enoyl-CoA-c <=> H-e + NADH-c + 5-Methyl-3-oxo-4-hexenoyl-CoA-c  (cytosol)
   Genes: Malb_1471

Genes: Malb_1963, Malb_1471

Subsystem: Geraniol degradation